AGORA2 Escherichia coli DEC7B: Phenylalanine metabolism
Organism: Escherichia coli DEC7B
34 reactions and 40 genes.

1. 3-hydroxycinnamate hydroxylase, EC 1.14.13.-
   3-hydroxycinnamic acid + H+ + NADH + O2 → 2,3-dihydroxicinnamic acid + H2O + NAD+  (cytosol)
   Genes: ECDEC7B_RS21700

2. 2,3-dihydroxycinnamate 1,2-dioxygenase, EC 1.13.11.16
   2,3-dihydroxicinnamic acid + O2 → H+ + 2-hydroxy-6-ketononatrienedioate  (cytosol)
   Genes: ECDEC7B_RS21695

3. 2-hydroxy-6-ketononotrienedioate hydrolase, EC 3.7.1.14
   H2O + 2-hydroxy-6-ketononatrienedioate → Fumarate + H+ + 2-Oxopent-4-enoate  (cytosol)
   Genes: ECDEC7B_RS21690

4. 2-oxopent-4-enoate hydratase, EC 4.2.1.80
   H2O + 2-Oxopent-4-enoate → 4-Hydroxy-2-oxopentanoate  (cytosol)
   Genes: WP_000160734.1 or ECDEC7B_RS21685

5. 4-hydroxy-2-oxopentanoate aldolase, EC 4.1.3.39
   4-Hydroxy-2-oxopentanoate → Acetaldehyde + Pyruvate  (cytosol)
   Genes: (ECDEC7B_RS21675 or WP_001013499.1) or (ECDEC7B_RS21675 or WP_001013499.1)

6. 3-(3-hydroxy-phenyl)propionate hydroxylase, EC 1.14.13.-
   3-(3-hydroxy-phenyl)propionate + H+ + NADH + O2 → 3-(2,3-Dihydroxyphenyl)propanoate + H2O + NAD+  (cytosol)
   Genes: ECDEC7B_RS21700

7. 2,3-dihydroxypheylpropionate 1,2-dioxygenase, EC 1.13.11.16
   3-(2,3-Dihydroxyphenyl)propanoate + O2 → H+ + 2-Hydroxy-6-oxonona-2,4-diene-1,9-dioate  (cytosol)
   Genes: ECDEC7B_RS21695

8. 2-hydroxy-6-ketonona-2,4-dienedioic acid hydrolase, EC 3.7.1.-
   H2O + 2-Hydroxy-6-oxonona-2,4-diene-1,9-dioate → H+ + 2-Oxopent-4-enoate + Succinate  (cytosol)
   Genes: ECDEC7B_RS21690

9. Cinnamate dioxygenase, EC 1.14.12.19, 1.14.12.-
   trans-Cinnamate + H+ + NADH + O2 → cis-3-(3-carboxyethenyl)-3,5-cyclohexadiene-1,2-diol + NAD+  (cytosol)
   Genes: ECDEC7B_RS11055 or ECDEC7B_RS11050

10. 2,3-dihydroxycinnamate dehydrogenase, EC 1.3.1.87
   cis-3-(3-carboxyethenyl)-3,5-cyclohexadiene-1,2-diol + NAD+ → 2,3-dihydroxicinnamic acid + H+ + NADH  (cytosol)
   Genes: ECDEC7B_RS11040

11. 3-deoxy-D-arabino-heptulosonate 7-phosphate synthetase, EC 4.1.2.15
   D-Erythrose 4-phosphate + H2O + Phosphoenolpyruvate → 2-Dehydro-3-deoxy-D-arabino-heptonate 7-phosphate + phosphate  (cytosol)
   Genes: unknown gene and (ECDEC7B_RS19880 or ECDEC7B_RS10755 or ECDEC7B_RS15180) and unknown gene

12. 3-dehydroquinate synthase, EC 4.2.3.4
   2-Dehydro-3-deoxy-D-arabino-heptonate 7-phosphate → 3-Dehydroquinate + phosphate  (cytosol)
   Genes: ECDEC7B_RS07005 or WP_000439850.1

13. 3-dehydroquinate dehydratase, irreversible, EC 4.2.1.10
   3-Dehydroquinate → 3-Dehydroshikimate + H2O  (cytosol)
   Genes: ECDEC7B_RS15240

14. shikimate dehydrogenase, EC 1.1.1.25
   3-Dehydroshikimate + H+ + NADPH ⇌ NADP+ + Shikimate  (cytosol)
   Genes: ECDEC7B_RS07540 or ECDEC7B_RS15245 or WP_000451243.1 or WP_000383469.1

15. shikimate:NAD+ 3-oxidoreductase
   NAD+ + Shikimate ⇌ 3-Dehydroshikimate + H+ + NADH  (cytosol)
   Genes: WP_000383469.1

16. shikimate kinase, EC 2.7.1.71
   ATP + Shikimate → ADP + H+ + Shikimate 5-phosphate  (cytosol)
   Genes: 868166.3.3584_1.peg

17. 3-phosphoshikimate 1-carboxyvinyltransferase, EC 2.5.1.19
   Phosphoenolpyruvate + Shikimate 5-phosphate ⇌ 5-O-(1-Carboxyvinyl)-3-phosphoshikimate + phosphate  (cytosol)
   Genes: 868166.3.1027_6.peg

18. chorismate synthase, EC 4.2.3.5
   5-O-(1-Carboxyvinyl)-3-phosphoshikimate → chorismate + phosphate  (cytosol)
   Genes: 868166.3.2543.peg

19. chorismate mutase, EC 5.4.99.5
   chorismate → Prephenate  (cytosol)
   Genes: 868166.3.2792_10_13.peg or 868166.3.2793_10_23.peg or 868166.3.520_10.peg

20. L-arogenate aminotransferase
   L-Arogenate + 2-Oxoglutarate ⇌ L-glutamate + Prephenate  (cytosol)
   Genes: ECDEC7B_RS08565 or WP_001301395.1

21. Phenylalanine Transaminase, EC 2.6.1.1, 2.6.1.42, 2.6.1.5, 2.6.1.57, 2.6.1.58, 2.6.1.9
   2-Oxoglutarate + L-phenylalanine ⇌ L-glutamate + keto-phenylpyruvate  (cytosol)
   Genes: 868166.3.1047_21.peg or 868166.3.1531_21.peg or 868166.3.2221_20.peg or 868166.3.4286_16.peg or 868166.3.4570_21.peg

22. Phenylpyruvate:Oxygen Oxidoreductase (Hydroxylating, Decarboxylating), EC 1.13.11.27
   O2 + keto-phenylpyruvate → 2-Hydroxyphenylacetate + CO2  (cytosol)
   Genes: ECDEC7B_RS02860 or ECDEC7B_RS02860

23. L-arogenate:2-oxoglutarate aminotransferase, EC 2.6.1.57
   L-Arogenate + Oxaloacetate ⇌ L-aspartate + Prephenate  (cytosol)
   Genes: 868166.3.1047_21.peg or 868166.3.1531_21.peg or 868166.3.2221_20.peg or 868166.3.4286_16.peg or 868166.3.4570_21.peg

24. prephenate dehydratase, EC 4.2.1.51
   H+ + Prephenate → CO2 + H2O + keto-phenylpyruvate  (cytosol)
   Genes: 868166.3.2792_10_13.peg

25. L-quinate:NADP+ 3-oxidoreductase
   NADP+ + Quinate ⇌ 3-Dehydroquinate + H+ + NADPH  (cytosol)
   Genes: WP_000383469.1

26. Quinate:NAD+ 5-oxidoreductase
   NAD+ + Quinate ⇌ 3-Dehydroquinate + H+ + NADH  (cytosol)
   Genes: WP_000383469.1

27. Melilotate 3-monooxygenase, EC 1.14.13.4
   H+ + Melilotate + NADH + O2 → 3-(2,3-Dihydroxyphenyl)propanoate + H2O + NAD+  (cytosol)
   Genes: ECDEC7B_RS21700

28. L-Phenylalanine Carboxy-Lyase, EC 4.1.1.28, 4.1.1.53
   H+ + L-phenylalanine → CO2 + 2-phenylethanamine  (cytosol)
   Genes: ECDEC7B_RS04180 or WP_001005586.1

29. Phenylpropanoate Dioxygenase, EC 1.14.12.19
   H+ + NADH + O2 + Phenylpropanoate → cis-3-(3-carboxyethyl)-3,5-cyclohexadiene-1,2-diol + NAD+  (cytosol)
   Genes: ECDEC7B_RS11055 or ECDEC7B_RS11050 or (ECDEC7B_RS11045 and ECDEC7B_RS11035)

30. 2,3-dihydroxyphenylpropionate dehydrogenase, EC 1.3.1.87
   cis-3-(3-carboxyethyl)-3,5-cyclohexadiene-1,2-diol + NAD+ → 3-(2,3-Dihydroxyphenyl)propanoate + H+ + NADH  (cytosol)
   Genes: ECDEC7B_RS11040

31. Phenylacetaldehyde:NAD+ Oxidoreductase Phenylalanine Metabolism Styrene Degradation, EC 1.2.1.5
   H2O + NAD+ + phenylacetaldehyde → 2 H+ + NADH + phenylacetate  (cytosol)
   Genes: ECDEC7B_RS16800

32. Phenylacetate Coenzyme A Ligase, EC 6.2.1.30
   ATP + CoA + phenylacetate → AMP + phenylacetyl-CoA(4-) + Diphosphate  (cytosol)
   Genes: ECDEC7B_RS16735

33. predicted multicomponent oxygenase/reductase subunit for phenylacetic acid degradation, EC 1.14.13.149
   H2O + O2 + phenylacetyl-CoA(4-) → cis-dihydrodiol derivative of phenylacetyl-CoA  (cytosol)

34. Beta-ketoadipyl-CoA thiolase, EC 2.3.1.16
   CoA + cis-dihydrodiol derivative of phenylacetyl-CoA + H2O → Acetyl-CoA + 3-hydroxyadipyl-CoA  (cytosol)